One subsystem of GCF_964250425.1 (pascalaldo/bigg_models_data), a genome-scale metabolic model of an organism or community that the file does not name: 12 reactions and 9 genes.
The model file names no subsystems; reactions are grouped by the subsystem or pathway that their identifiers have in BiGG, VMH, KEGG or MetaCyc, so a group may be only a fragment of its pathway.

- Butanol + NADP+ -> Butanal + H+ + NADPH in the cytosol. Alcohol dehydrogenase (butanol) NADP depnedent (EC 1.1.1.-, 1.1.1.1, 1.1.1.188, 1.1.1.2, 1.1.1.21), encoded by CLOINNGCF_964250425_07740.
- R R 2 3 Butanediol + NAD+ <-> R Acetoin + H+ + NADH in the cytosol. R R  butanediol dehydrogenase (EC 1.1.1.4), encoded by CLOINNGCF_964250425_08105 or CLOINNGCF_964250425_08280.
- R Acetoin + NAD+ -> Diacetyl + H+ + NADH in the cytosol. Acetoin dehydrogenase (EC 1.1.1.303), encoded by CLOINNGCF_964250425_12535.
- Diacetyl + NADH + H+ -> R Acetoin + NAD+ in the cytosol. ACTD_1, encoded by CLOINNGCF_964250425_07815.
- R Acetoin + NADP+ -> Diacetyl + H+ + NADPH in the cytosol. Acetoin dehydrogenase, encoded by CLOINNGCF_964250425_12535.
- Diacetyl + NADH + H+ -> S-acetoin + NAD+ in the cytosol. SAOR, encoded by CLOINNGCF_964250425_07815.
- R Acetoin <-> S-acetoin in the cytosol. ARSR, no gene assigned.
- ATP + Butyrate (n-C4:0) <-> ADP + Butanoyl phosphate in the cytosol. Butyrate kinase (EC 2.7.2.7), no gene assigned.
- Butanoyl-CoA + Phosphate <-> Butanoyl phosphate + CoA in the cytosol. Phosphate butyryltransferase (EC 2.3.1.19), encoded by CLOINNGCF_964250425_03670.
- Acetoacetyl-CoA + H+ + NADPH <-> (S)-3-Hydroxybutanoyl-CoA + NADP+ in the cytosol. 3-Hydroxybutanoyl-CoA:NADP+ oxidoreductase (EC 1.1.1.157, 1.1.1.35), encoded by CLOINNGCF_964250425_11080.
- CO2 + H2O <-> H+ + Bicarbonate in the cytosol. HCO3 equilibration reaction (EC 4.2.1.1), encoded by CLOINNGCF_964250425_11430 (can also be spontaneous).
- Crotonoyl-CoA + H+ + NADPH -> Butanoyl-CoA + NADP+ in the cytosol. T2ECR, encoded by CLOINNGCF_964250425_11095.

Subsystem: Butanoate metabolism